A KEGG organism pathway
Organism: Rhodococcus sp. M8-33 (Prokaryotes > Bacteria > Actinomycetota > Rhodococcus)
The steps and any description are KEGG's general ones. This genome's genes are matched to them by orthology.
Only part of this genome's gene assignments is listed here.

Reaction sequence 1 (genes listed for only part of it):
Step 1: Phosphoenolpyruvate + D-Erythrose 4-phosphate => 2-Dehydro-3-deoxy-D-arabino-heptonate 7-phosphate. Phosphoenolpyruvate + D-Erythrose 4-phosphate + H2O <=> 2-Dehydro-3-deoxy-D-arabino-heptonate 7-phosphate + Orthophosphate (R01826, EC 2.5.1.54). Catalysed by 3-deoxy-7-phosphoheptulonate synthase: QWW98_05190.
Step 2: 2-Dehydro-3-deoxy-D-arabino-heptonate 7-phosphate => 3-Dehydroquinate. 2-Dehydro-3-deoxy-D-arabino-heptonate 7-phosphate <=> 3-Dehydroquinate + Orthophosphate (R03083, EC 4.2.3.4). Catalysed by 3-dehydroquinate synthase: aroB (QWW98_02705).
Step 3: 3-Dehydroquinate <=> 3-Dehydroshikimate. 3-Dehydroquinate <=> 3-Dehydroshikimate + H2O (R03084, EC 4.2.1.10). Catalysed by 3-dehydroquinate dehydratase II: aroQ (QWW98_15560).
Step 4: 3-Dehydroshikimate <=> Shikimate. Reaction R02413.
Step 5: Shikimate => Shikimate 3-phosphate. Reaction R02412.
Step 6: Shikimate 3-phosphate <=> 5-O-(1-Carboxyvinyl)-3-phosphoshikimate. Phosphoenolpyruvate + Shikimate 3-phosphate <=> Orthophosphate + 5-O-(1-Carboxyvinyl)-3-phosphoshikimate (R03460, EC 2.5.1.19). Catalysed by 3-phosphoshikimate 1-carboxyvinyltransferase: aroA (QWW98_06870).
Step 7: 5-O-(1-Carboxyvinyl)-3-phosphoshikimate => Chorismate. 5-O-(1-Carboxyvinyl)-3-phosphoshikimate <=> Chorismate + Orthophosphate (R01714, EC 4.2.3.5). Catalysed by chorismate synthase: aroC (QWW98_02695).

Reaction sequence 2 (genes listed for only part of it):
Step 1: Chorismate <=> Prephenate (R01715, EC 5.4.99.5). Catalysed by chorismate mutase: QWW98_04860, QWW98_27650.
Step 2: Prephenate => Phenylpyruvate. Prephenate <=> Phenylpyruvate + H2O + CO2 (R01373, EC 4.2.1.51). Catalysed by prephenate dehydratase: pheA (QWW98_18350).
Step 3: Phenylpyruvate <=> L-Phenylalanine. Reaction R00694.

Further reactions:
  1-(2-Carboxyphenylamino)-1-deoxy-D-ribulose 5-phosphate <=> Indoleglycerol phosphate. 1-(2-Carboxyphenylamino)-1-deoxy-D-ribulose 5-phosphate <=> Indoleglycerol phosphate + CO2 + H2O (R03508, EC 4.1.1.48). Catalysed by indole-3-glycerol phosphate synthase: trpC (QWW98_04590).
  Indoleglycerol phosphate <=> L-Tryptophan. L-Serine + Indoleglycerol phosphate <=> L-Tryptophan + D-Glyceraldehyde 3-phosphate + H2O (R02722, EC 4.2.1.20). Catalysed by tryptophan synthase alpha chain: trpA (QWW98_04580); tryptophan synthase beta chain: trpB (QWW98_04585).
  L-Arogenate => L-Phenylalanine. L-Arogenate <=> L-Phenylalanine + H2O + CO2 (R00691, EC 4.2.1.51). Catalysed by prephenate dehydratase: pheA.
  Indoleglycerol phosphate <=> Indole. Indoleglycerol phosphate <=> Indole + D-Glyceraldehyde 3-phosphate (R02340, EC 4.2.1.20). Catalysed by tryptophan synthase alpha chain: trpA; tryptophan synthase beta chain: trpB.
  Indole => L-Tryptophan. L-Serine + Indole <=> L-Tryptophan + H2O (R00674, EC 4.2.1.20). Catalysed by tryptophan synthase alpha chain: trpA; tryptophan synthase beta chain: trpB.

The pathway described above: Phenylalanine, tyrosine and tryptophan biosynthesis - Rhodococcus sp. M8-33
KEGG pathway rhoq00400
Class: Metabolism > Amino acid metabolism

Modules complete in this genome:
  Shikimate pathway, phosphoenolpyruvate + erythrose-4P => chorismate (M00022)
